Pathway: Glycerophospholipid metabolism - Mesomycoplasma hyopneumoniae J
KEGG pathway mhj00564
Organism: Mesomycoplasma hyopneumoniae J (Prokaryotes > Bacteria > Mycoplasmatota > Mesomycoplasma)
Derived from the reference map by orthology, which does not show that the pathway is active here.
Class: Metabolism > Lipid metabolism

[Reactions]
Phosphatidate => CDP-diacylglycerol. CTP + Phosphatidate <=> Diphosphate + CDP-diacylglycerol (R01799, EC 2.7.7.41). Catalysed by phosphatidate cytidylyltransferase: MHJ_0534.
sn-Glycero-3-phosphocholine => sn-Glycerol 3-phosphate + Choline. sn-Glycero-3-phosphocholine + H2O <=> Choline + sn-Glycerol 3-phosphate (R01030, EC 3.1.4.46). Catalysed by glycerophosphoryl diester phosphodiesterase: ugpQ (MHJ_0295).
1-Acyl-sn-glycerol 3-phosphate => Phosphatidate. Phosphatidate + CoA <=> 1-Acyl-sn-glycerol 3-phosphate + Acyl-CoA (R02241, EC 2.3.1.51). Catalysed by 1-acyl-sn-glycerol-3-phosphate acyltransferase: plsC (MHJ_0632).
sn-Glycero-3-phosphoethanolamine => Ethanolamine + sn-Glycerol 3-phosphate. sn-Glycero-3-phosphoethanolamine + H2O <=> Ethanolamine + sn-Glycerol 3-phosphate (R01470, EC 3.1.4.46). Catalysed by glycerophosphoryl diester phosphodiesterase: ugpQ.
CDP-diacylglycerol => Phosphatidylglycerophosphate. CDP-diacylglycerol + sn-Glycerol 3-phosphate <=> CMP + Phosphatidylglycerophosphate (R01801, EC 2.7.8.5). Catalysed by CDP-diacylglycerol---glycerol-3-phosphate 3-phosphatidyltransferase: pgsA (MHJ_0273).
Phosphatidylglycerol => Cardiolipin. 2 Phosphatidylglycerol <=> Cardiolipin + Glycerol (R07390, EC 2.7.8.-). Catalysed by cardiolipin synthase A/B: cls (MHJ_0034).
